Thiamine metabolism in Lacticaseibacillus pantheris DSM 15945 = JCM 12539 = NBRC 106106
Subsystem of Lactobacillus pantheris DSM 15945 = JCM 12539 = NBRC 106106 (Tjmoutinho/Lactobacillus), a genome-scale metabolic model of Lacticaseibacillus pantheris DSM 15945 = JCM 12539 = NBRC 106106. It holds 5 reactions and 4 genes.
The model file names no subsystems; reactions are grouped by the subsystem or pathway that their identifiers have in BiGG, VMH, KEGG or MetaCyc, so a group may be only a fragment of its pathway.

- ATP + Thiamin ⇌ AMP + TPP + H+ in the cytosol. ATP:thiamine diphosphotransferase (EC 2.7.6.2), encoded by 1423783_._5_._peg_._972.
- ATP + H+ + Thiamine phosphate ⇌ ADP + TPP in the cytosol. ATP:thiamin-phosphate phosphotransferase (EC 2.7.4.16), encoded by 1423783_._5_._peg_._2411.
- H2O + Thiamin → H+ + Toxopyrimidine + 4-Methyl-5--2-hydroxyethyl-thiazole in the cytosol. Thiamin hydrolase (EC 3.5.99.2), encoded by 1423783_._5_._peg_._2180.
- ATP + Toxopyrimidine ⇌ ADP + H+ + 4-Amino-5-phosphomethyl-2-methylpyrimidine in the cytosol. ATP:4-amino-5-hydroxymethyl-2-methylpyrimidine 5-phosphotransferase (EC 2.7.1.49), encoded by 1423783_._5_._peg_._1481.
- ATP + H+ + 4-Amino-5-phosphomethyl-2-methylpyrimidine ⇌ ADP + 4-Amino-2-methyl-5-diphosphomethylpyrimidine in the cytosol. ATP:4-amino-2-methyl-5-phosphomethylpyrimidine phosphotransferase (EC 2.7.4.7), encoded by 1423783_._5_._peg_._1481.